Transport in an organism or community that the file does not name (part 1 of 2)
Subsystem of SRR9274619.asm1 (Gibbons-Lab/2021_microbiome_course_data), a genome-scale metabolic model of an organism or community that the file does not name. It holds 169 reactions and 118 genes.
The model file names no subsystems; reactions are grouped by the subsystem or pathway that their identifiers have in BiGG, VMH, KEGG or MetaCyc, so a group may be only a fragment of its pathway.

1. 2 Phosphoglycolate transport inout via proton symport (2PGLYCt6)
   2-Phosphoglycolate [extracellular space] + H+ [extracellular space] ⇌ 2-Phosphoglycolate [cytosol] + H+ [cytosol]
   MetaNetX MNXR94822

2. 3 methylbutanoic acid transport H symport (3MBAt6)
   3 methylbutanoic acid [cytosol] + H+ [cytosol] ⇌ 3 methylbutanoic acid [extracellular space] + H+ [extracellular space]

3. MNXR68734 (4HBAt)
   4-Hydroxy-benzyl alcohol [extracellular space] ⇌ 4-Hydroxy-benzyl alcohol [cytosol]

4. Trans-4-Hydroxy-L-proline transport (transport mechanism unknown - evidence from biolog data) (4HPRO_LT_Et)
   Trans 4 Hydroxy L proline [extracellular space] ⇌ Trans 4 Hydroxy L proline [cytosol]

5. Acetoacetate transport (transport mechanism unknown - evidence from biolog data) (ACAC_Et)
   Acetoacetate [extracellular space] ⇌ Acetoacetate [cytosol]

6. N-Acetyl-D-glucosamine transport via PEP:Pyr PTS (ACGApts)
   N-Acetyl-D-glucosamine [extracellular space] + Phosphoenolpyruvate [cytosol] → N-Acetyl-D-glucosamine 6-phosphate [cytosol] + Pyruvate [cytosol]
   Genes: k141_15_16 or k141_19_21 or (k141_15_16 and k141_19_21)
   MetaNetX MNXR95253

7. Galactose transport via PTS (GALpts)
   D-Galactose [extracellular space] + Phosphoenolpyruvate [cytosol] ⇌ D-Galactose 6-phosphate [cytosol] + Pyruvate [cytosol]
   Genes: k141_15_16

8. L-alanine transport via ABC system (ALAabc)
   L-Alanine [extracellular space] + ATP [cytosol] + H2O [cytosol] → ADP [cytosol] + L-Alanine [cytosol] + H+ [cytosol] + Phosphate [cytosol]
   Genes: k141_26_201 or k141_26_97 or k141_26_98 or k141_6_109 or (k141_26_227 and k141_26_228 and k141_26_229 and k141_26_230 and k141_26_231)
   MetaNetX MNXR95703

9. Arbutin transport via PEPPyr PTS (ARBTpts)
   Arbutin [extracellular space] + Phosphoenolpyruvate [cytosol] → Arbutin 6-phosphate [cytosol] + Pyruvate [cytosol]
   Genes: k141_15_16 or (k141_15_16 and k141_19_21)
   Rhea 34943, 34944; MetaNetX MNXR95932

10. L-arabinose transport via ABC system (ARBabc), EC 3.6.3.17
   L-Arabinose [extracellular space] + ATP [cytosol] + H2O [cytosol] → ADP [cytosol] + L-Arabinose [cytosol] + H+ [cytosol] + Phosphate [cytosol]
   Genes: k141_24_4 and k141_24_50
   MetaNetX MNXR95935

11. L-arabinose transport via proton symport (ARBt2r)
   L-Arabinose [extracellular space] + H+ [extracellular space] → L-Arabinose [cytosol] + H+ [cytosol]
   Genes: k141_22_41 or k141_24_11 or k141_24_3
   MetaNetX MNXR95936

12. L-ascorbate transport via PEP:Pyr PTS (ASCBpts)
   L-Ascorbate [extracellular space] + Phosphoenolpyruvate [cytosol] → L-ascorbate-6-phosphate [cytosol] + Pyruvate [cytosol]
   Genes: k141_15_16

13. L-aspartate transport via ABC system (ASPabc), EC 3.6.3.21
   L-Aspartate [extracellular space] + ATP [cytosol] + H2O [cytosol] → ADP [cytosol] + L-Aspartate [cytosol] + H+ [cytosol] + Phosphate [cytosol]
   Genes: k141_26_201 or k141_26_96 or k141_26_97 or k141_26_98 or k141_6_109 or (k141_26_97 and k141_26_98)
   Rhea 29039, 29040; MetaNetX MNXR96103

14. Beta Alanine transport in via proton symport (BALAt2r)
   Beta-Alanine [extracellular space] + H+ [extracellular space] → Beta-Alanine [cytosol] + H+ [cytosol]
   Genes: k141_28_79 or k141_7_31
   Rhea 29459, 29460; MetaNetX MNXR96212

15. Biotin ABC transporter (BTNt)
   ATP [cytosol] + Biotin [extracellular space] + H2O [cytosol] → ADP [cytosol] + Biotin [cytosol] + H+ [cytosol] + Phosphate [cytosol]
   Genes: k141_26_68 and k141_28_58

16. Benzaldehyde transport (BZALt)
   Benzaldehyde [cytosol] ⇌ Benzaldehyde [extracellular space]

17. Calcium efflux  via ABC system (CA2abc1), EC 3.6.3.8
   ATP [cytosol] + Calcium [cytosol] + H2O [cytosol] → ADP [cytosol] + Calcium [extracellular space] + H+ [cytosol] + Phosphate [cytosol]
   Genes: k141_24_41
   Rhea 18105, 18106; MetaNetX MNXR96435

18. Cadmium transport out via ABC system (CD2abc1), EC 3.6.3.3, 3.6.3.46
   ATP [cytosol] + Cadmium [cytosol] + H2O [cytosol] → ADP [cytosol] + Cadmium [extracellular space] + H+ [cytosol] + Phosphate [cytosol]
   Genes: k141_14_100 or k141_4_37
   Rhea 12132, 12133; MetaNetX MNXR96495

19. Cellobiose transport via ATP transporter (CELLBabc)
   ATP [cytosol] + Cellobiose [extracellular space] + H2O [cytosol] → ADP [cytosol] + Cellobiose [cytosol] + H+ [cytosol] + Phosphate [cytosol]
   Genes: k141_20_89
   MetaNetX MNXR96587

20. Choline sulfate transport in via ABC system (CHOLSabc_1)
   ATP [cytosol] + Choline sulfate [extracellular space] + H2O [cytosol] → ADP [cytosol] + Choline sulfate [cytosol] + H+ [cytosol] + Phosphate [cytosol]
   Genes: k141_28_36
   MetaNetX MNXR96706

21. COAt
   CoA [extracellular space] ⇌ CoA [cytosol]
   MetaNetX MNXR96815

22. L-carnitine transport via ABC system (CRNabc)
   ATP [cytosol] + L-Carnitine [extracellular space] + H2O [cytosol] → ADP [cytosol] + L-Carnitine [cytosol] + H+ [cytosol] + Phosphate [cytosol]
   Genes: k141_28_36
   Rhea 38719, 38720; MetaNetX MNXR96905

23. L-cysteine transport via ABC system (CYSabc), EC 3.6.3.21
   ATP [cytosol] + L-Cysteine [extracellular space] + H2O [cytosol] → ADP [cytosol] + L-Cysteine [cytosol] + H+ [cytosol] + Phosphate [cytosol]
   Genes: k141_26_201 or k141_26_97 or k141_26_98 or k141_6_109 or (k141_26_174 and k141_26_204 and k141_26_97)
   Rhea 29783, 29784; MetaNetX MNXR97025

24. Major Facilitator(MFS) TCDB:2.A.1.14.6 (Clt)
   Chloride [extracellular space] ⇌ Chloride [cytosol]
   Genes: k141_14_89
   Rhea 29823, 29824; MetaNetX MNXR96797

25. D-alanine transport via proton symport (DALAt2r)
   D-Alanine [extracellular space] + H+ [extracellular space] → D-Alanine [cytosol] + H+ [cytosol]
   Genes: k141_14_61 or k141_14_68
   Rhea 28903, 28904; MetaNetX MNXR97135

26. Dextrin transport in via proton symport (DEXTRINt2)
   Dextrin [extracellular space] + H+ [extracellular space] → Dextrin [cytosol] + H+ [cytosol]
   MetaNetX MNXR97260

27. Dipeptide transport via ABC system  ala asp (DIPEPabc1)
   Ala L asp L [extracellular space] + ATP [cytosol] + H2O [cytosol] → ADP [cytosol] + Ala L asp L [cytosol] + H+ [cytosol] + Phosphate [cytosol]
   Genes: k141_20_119 and k141_20_88 and k141_20_89
   Rhea 37263, 37264; MetaNetX MNXR97467

28. Dipeptide transport via ABC system  gly glu (DIPEPabc10)
   ATP [cytosol] + Gly glu L [extracellular space] + H2O [cytosol] → ADP [cytosol] + Gly glu L [cytosol] + H+ [cytosol] + Phosphate [cytosol]
   Genes: k141_20_119 and k141_20_88 and k141_20_89
   MetaNetX MNXR97468

29. Dipeptide transport via ABC system  met ala (DIPEPabc12)
   ATP [cytosol] + H2O [cytosol] + Met L ala L C8H16N2O3S [extracellular space] → ADP [cytosol] + H+ [cytosol] + Met L ala L C8H16N2O3S [cytosol] + Phosphate [cytosol]
   Genes: k141_20_119 and k141_20_88 and k141_20_89
   MetaNetX MNXR97470

30. Dipeptide transport via ABC system  gly asp (DIPEPabc13)
   ATP [cytosol] + Gly asp L [extracellular space] + H2O [cytosol] → ADP [cytosol] + Gly asp L [cytosol] + H+ [cytosol] + Phosphate [cytosol]
   Genes: k141_20_119 and k141_20_88 and k141_20_89
   MetaNetX MNXR142734

31. Dipeptide transport via ABC system  gly pro L (DIPEPabc14)
   ATP [cytosol] + Gly pro L C7H12N2O3 [extracellular space] + H2O [cytosol] → ADP [cytosol] + Gly pro L C7H12N2O3 [cytosol] + H+ [cytosol] + Phosphate [cytosol]
   Genes: k141_20_119 and k141_20_88 and k141_20_89
   MetaNetX MNXR97472

32. Dipeptide transport via ABC system  cgly (DIPEPabc15)
   ATP [cytosol] + Cys Gly [extracellular space] + H2O [cytosol] → ADP [cytosol] + Cys Gly [cytosol] + H+ [cytosol] + Phosphate [cytosol]
   Genes: k141_20_119 and k141_20_88 and k141_20_89
   MetaNetX MNXR96656

33. Dipeptide transport via ABC system  ala glu (DIPEPabc3)
   Ala L glu L [extracellular space] + ATP [cytosol] + H2O [cytosol] → ADP [cytosol] + Ala L glu L [cytosol] + H+ [cytosol] + Phosphate [cytosol]
   Genes: k141_20_119 and k141_20_88 and k141_20_89
   MetaNetX MNXR97474

34. Dipeptide transport via ABC system  gly asn (DIPEPabc8)
   ATP [cytosol] + Gly asn L [extracellular space] + H2O [cytosol] → ADP [cytosol] + Gly asn L [cytosol] + H+ [cytosol] + Phosphate [cytosol]
   Genes: k141_20_119 and k141_20_88 and k141_20_89
   MetaNetX MNXR97479

35. 5-Deoxy-D-ribose transport by diffusion (DRIBtex_1)
   5'-deoxyribose [cytosol] → 5'-deoxyribose [extracellular space]

36. D-serine transport via proton symport (DSERt2)
   H+ [extracellular space] + D-Serine [extracellular space] → H+ [cytosol] + D-Serine [cytosol]
   Genes: k141_14_61 or k141_14_68
   MetaNetX MNXR97798

37. 1-deoxy-d-xyluose transport (DXYLUDtex)
   1-deoxy-D-xylulose [extracellular space] ⇌ 1-deoxy-D-xylulose [periplasm]
   Rhea 28446, 28447; MetaNetX MNXR97833

38. Iron (II) transport via ABC system (FE2abc)
   ATP [cytosol] + Fe2+ [extracellular space] + H2O [cytosol] → ADP [cytosol] + Fe2+ [cytosol] + H+ [cytosol] + Phosphate [cytosol]
   Genes: k141_19_174 or k141_20_69 or k141_26_53
   MetaNetX MNXR99504

39. Iron (III) transport via ABC system (FE3abc), EC 3.6.3.30
   ATP [cytosol] + Iron (Fe3+) [extracellular space] + H2O [cytosol] → ADP [cytosol] + Iron (Fe3+) [cytosol] + H+ [cytosol] + Phosphate [cytosol]
   Genes: k141_19_174 or k141_19_198 or k141_6_127 or k141_6_269 or k141_7_96
   Rhea 12332, 12333; MetaNetX MNXR99525

40. Ferric iron uptake, plasma membrane (FE3t)
   Iron (Fe3+) [extracellular space] ⇌ Iron (Fe3+) [cytosol]
   Genes: k141_14_50
   Rhea 34971, 34972; MetaNetX MNXR99522

41. Iron  III  dicitrate transport via ABC system (FEDCabc)
   ATP [cytosol] + 2 Citrate [extracellular space] + Iron (Fe3+) [extracellular space] + H2O [cytosol] → ADP [cytosol] + 2 Citrate [cytosol] + Iron (Fe3+) [cytosol] + H+ [cytosol] + Phosphate [cytosol]
   Genes: k141_6_127 or k141_6_269
   MetaNetX MNXR99538

42. D-fructose transport via PEP:Pyr PTS (FRUpts)
   D-Fructose [extracellular space] + Phosphoenolpyruvate [cytosol] → D-Fructose 1-phosphate [cytosol] + Pyruvate [cytosol]
   Genes: k141_15_16
   MetaNetX MNXR99661

43. D-fructose transport in via proton symport (periplasm) (FRUt3)
   D-Fructose [periplasm] + H+ [periplasm] → D-Fructose [cytosol] + H+ [cytosol]
   Genes: k141_20_212
   MetaNetX MNXR99664

44. Galactomannan transport via ABC system (GALMAN4abc)
   ATP [cytosol] + Galactomannan(n=4 repeat units mannose, alpha-1,4 man) [extracellular space] + H2O [cytosol] → ADP [cytosol] + Galactomannan(n=4 repeat units mannose, alpha-1,4 man) [cytosol] + H+ [cytosol] + Phosphate [cytosol]
   Genes: k141_20_86 and k141_20_87
   MetaNetX MNXR99989

45. Galactomannan transport via ABC system (GALMAN6abc)
   ATP [cytosol] + Galactomannan(n=6 repeat units mannose, alpha-1,4 man) [extracellular space] + H2O [cytosol] → ADP [cytosol] + Galactomannan(n=6 repeat units mannose, alpha-1,4 man) [cytosol] + H+ [cytosol] + Phosphate [cytosol]
   Genes: k141_20_86 and k141_20_87
   MetaNetX MNXR99994

46. Galactitol transport via PEP:Pyr PTS (GALTpts)
   Galactitol [extracellular space] + Phosphoenolpyruvate [cytosol] → Galactitol 1-phosphate [cytosol] + Pyruvate [cytosol]
   Genes: k141_15_16
   MetaNetX MNXR100018

47. D-galactose transport via ABC system (GALabc), EC 3.6.3.17
   ATP [cytosol] + D-Galactose [extracellular space] + H2O [cytosol] → ADP [cytosol] + D-Galactose [cytosol] + H+ [cytosol] + Phosphate [cytosol]
   Genes: k141_26_86 or (k141_22_15 and k141_22_16)
   MetaNetX MNXR100023

48. D galactose transport in via proton symport (GALt2)
   D-Galactose [extracellular space] + H+ [extracellular space] → D-Galactose [cytosol] + H+ [cytosol]
   Genes: k141_18_12 or k141_20_212 or k141_22_41
   Rhea 29019, 29020; MetaNetX MNXR100026

49. D-glucosamine transport via PEP:Pyr PTS (GAMpts)
   D-Glucosamine [extracellular space] + Phosphoenolpyruvate [cytosol] → D-Glucosamine 6-phosphate [cytosol] + Pyruvate [cytosol]
   Genes: k141_15_16 or k141_19_21
   MetaNetX MNXR100034

50. D gluconate transport via proton symport (GLCNt2ir)
   D Gluconate [extracellular space] + H+ [extracellular space] → D Gluconate [cytosol] + H+ [cytosol]
   Genes: k141_19_190
   Rhea 28831, 28832; MetaNetX MNXR100209

51. D-gluconate transport via proton symport, reversible (GLCNt2r)
   D-Gluconate [extracellular space] + H+ [extracellular space] → D-Gluconate [cytosol] + H+ [cytosol]
   Genes: k141_19_190
   Rhea 28831, 28832; MetaNetX MNXR100209

52. D-glucose transport via ABC system (GLCabc), EC 3.6.3.17
   ATP [cytosol] + D-Glucose [extracellular space] + H2O [cytosol] → ADP [cytosol] + D-Glucose [cytosol] + H+ [cytosol] + Phosphate [cytosol]
   Genes: (k141_22_15 and k141_22_16) or (k141_24_29 and k141_24_50) or (k141_24_36 and k141_24_4) or (k141_15_3 and k141_24_29 and k141_24_4)
   MetaNetX MNXR100236

53. D-glucose transport via PEP:Pyr PTS (GLCpts)
   D-Glucose [extracellular space] + Phosphoenolpyruvate [cytosol] → D-Glucose 6-phosphate [cytosol] + Pyruvate [cytosol]
   Genes: k141_15_16 or k141_19_21 or (k141_15_16 and k141_19_21)
   MetaNetX MNXR100237

54. L-glutamine transport via ABC system (GLNabc), EC 3.6.3.21
   ATP [cytosol] + L-Glutamine [extracellular space] + H2O [cytosol] → ADP [cytosol] + L-Glutamine [cytosol] + H+ [cytosol] + Phosphate [cytosol]
   Genes: k141_26_201 or k141_26_65 or k141_26_97 or k141_26_98 or k141_6_109 or (k141_26_171 and k141_26_65) or (k141_26_173 and k141_26_201) or (k141_26_97 and k141_26_98) or (k141_26_171 and k141_26_173 and k141_26_174 and k141_26_97) or (k141_26_173 and k141_26_94 and k141_26_95 and k141_26_96)
   Rhea 29895, 29896; MetaNetX MNXR100258

55. Glucan transport via ATP transporter (GLUCAN2abc)
   ATP [cytosol] + Beta-1,3/1,4-glucan (Barley, n=6, Glc beta1->3,4 Glc) [extracellular space] + H2O [cytosol] → ADP [cytosol] + Beta-1,3/1,4-glucan (Barley, n=6, Glc beta1->3,4 Glc) [cytosol] + H+ [cytosol] + Phosphate [cytosol]
   MetaNetX MNXR100279

56. Glucan transport via ATP transporter (GLUCANabc)
   ATP [cytosol] + Beta-1,3/1,4-glucan (Barley, n=4, Glc beta1->3,4 Glc) [extracellular space] + H2O [cytosol] → ADP [cytosol] + Beta-1,3/1,4-glucan (Barley, n=4, Glc beta1->3,4 Glc) [cytosol] + H+ [cytosol] + Phosphate [cytosol]
   MetaNetX MNXR100280

57. L-glutamate transport via ABC system (GLUabc), EC 3.6.3.21
   ATP [cytosol] + L-Glutamate [extracellular space] + H2O [cytosol] → ADP [cytosol] + L-Glutamate [cytosol] + H+ [cytosol] + Phosphate [cytosol]
   Genes: k141_26_201 or k141_26_96 or k141_26_97 or k141_26_98 or k141_6_109 or (k141_26_97 and k141_26_98)
   Rhea 29035, 29036; MetaNetX MNXR100299

58. Glycine betaine transport via ABC system (GLYBabc)
   ATP [cytosol] + Glycine betaine [extracellular space] + H2O [cytosol] → ADP [cytosol] + Glycine betaine [cytosol] + H+ [cytosol] + Phosphate [cytosol]
   Genes: k141_20_69 or k141_28_36 or k141_28_93 or k141_7_96 or (k141_28_92 and k141_28_93)
   Rhea 32783, 32784; MetaNetX MNXR100314

59. Sn-Glycerol 3-phosphate transport via ABC system (GLYC3Pabc), EC 3.6.3.20
   ATP [cytosol] + Glycerol 3-phosphate [extracellular space] + H2O [cytosol] → ADP [cytosol] + Glycerol 3-phosphate [cytosol] + H+ [cytosol] + Phosphate [cytosol]
   Genes: (k141_15_4 and k141_22_7) or (k141_15_4 and k141_24_29 and k141_26_252)
   Rhea 21668, 21669; MetaNetX MNXR100320

60. Glycine transport via ABC system (GLYabcpp)
   ATP [cytosol] + Glycine [periplasm] + H2O [cytosol] → ADP [cytosol] + Glycine [cytosol] + H+ [cytosol] + Phosphate [cytosol]
   Genes: (k141_26_173 and k141_26_94 and k141_26_96) or (k141_14_83 and k141_14_84 and k141_14_85 and k141_14_86 and k141_26_231)
   MetaNetX MNXR100367

61. Glutathione transport (GTHRDt2_1)
   ATP [cytosol] + Reduced glutathione [extracellular space] + H2O [cytosol] → ADP [cytosol] + Reduced glutathione [cytosol] + H+ [cytosol] + Phosphate [cytosol]
   Genes: k141_20_119 or (k141_20_119 and k141_20_88) or (k141_26_174 and k141_26_97) or (k141_20_119 and k141_20_87 and k141_20_88)

62. H2s transport (diffusion) (H2St1)
   Hydrogen sulfide [cytosol] ⇌ Hydrogen sulfide [extracellular space]
   Genes: none (spontaneous)
   MetaNetX MNXR100494

63. L-histidine transport via ABC system (HISabc), EC 3.6.3.21
   ATP [cytosol] + H2O [cytosol] + L-Histidine [extracellular space] → ADP [cytosol] + H+ [cytosol] + L-Histidine [cytosol] + Phosphate [cytosol]
   Genes: k141_26_201 or k141_26_93 or k141_26_97 or k141_26_98 or k141_6_109
   Rhea 29891, 29892; MetaNetX MNXR100644

64. L histidine reversible transport via proton symport (HISt2r)
   H+ [extracellular space] + L-Histidine [extracellular space] → H+ [cytosol] + L-Histidine [cytosol]
   Genes: k141_7_31
   Rhea 37047, 37048; MetaNetX MNXR100645

65. Hydroxymethl pyrimidine phosphate ABC transport (HMPPtr)
   4-Amino-5-hydroxymethyl-2-methylpyrimidine [extracellular space] + ATP [cytosol] + H2O [cytosol] → 4-Amino-5-hydroxymethyl-2-methylpyrimidine [cytosol] + ADP [cytosol] + H+ [cytosol] + Phosphate [cytosol]
   Genes: k141_28_45 and k141_28_75

66. Hydroquinone transport inout via proton symport (HQNt6)
   H+ [extracellular space] + Hydroquinone [extracellular space] ⇌ H+ [cytosol] + Hydroquinone [cytosol]
   MetaNetX MNXR100703

67. L-isoleucine transport via ABC system (ILEabc)
   ATP [cytosol] + H2O [cytosol] + L-Isoleucine [extracellular space] → ADP [cytosol] + H+ [cytosol] + L-Isoleucine [cytosol] + Phosphate [cytosol]
   Genes: k141_26_201 or k141_26_97 or k141_26_98 or k141_6_109 or (k141_26_227 and k141_26_228 and k141_26_229 and k141_26_230 and k141_26_231)
   Rhea 29819, 29820; MetaNetX MNXR100821

68. L isoleucine reversible transport via proton symport (ILEt2r)
   H+ [extracellular space] + L-Isoleucine [extracellular space] → H+ [cytosol] + L-Isoleucine [cytosol]
   Genes: k141_26_16 and k141_26_17
   MetaNetX MNXR100822

69. Myo-Inositol transport (transport mechanism unknown - evidence from biolog data) (INOST_Et)
   Myo-Inositol [extracellular space] ⇌ Myo-Inositol [cytosol]

70. Inositol transport in via ABC transport (INSTabc)
   ATP [cytosol] + H2O [cytosol] + Myo-Inositol [extracellular space] → ADP [cytosol] + H+ [cytosol] + Myo-Inositol [cytosol] + Phosphate [cytosol]
   Genes: k141_22_15 and k141_24_29 and k141_24_35
   MetaNetX MNXR100846

71. Inositol transport in via proton symport (INSTt2)
   H+ [extracellular space] + Myo-Inositol [extracellular space] → H+ [cytosol] + Myo-Inositol [cytosol]
   Genes: k141_20_98 or k141_22_41
   MetaNetX MNXR100841

72. Lactose transport via ABC system (import) (LCTSabc)
   ATP [cytosol] + H2O [cytosol] + Lactose [extracellular space] → ADP [cytosol] + H+ [cytosol] + Lactose [cytosol] + Phosphate [cytosol]
   Genes: (k141_15_4 and k141_24_36) or (k141_24_36 and k141_24_4)
   MetaNetX MNXR101024

73. Cysteate transport via ABC system (LCYSTabc)
   L-Cysteate [extracellular space] + ATP [cytosol] + H2O [cytosol] → L-Cysteate [cytosol] + ADP [cytosol] + H+ [cytosol] + Phosphate [cytosol]
   Genes: k141_26_263
   MetaNetX MNXR101033

74. L-leucine transport via ABC system (LEUabc)
   ATP [cytosol] + H2O [cytosol] + L-Leucine [extracellular space] → ADP [cytosol] + H+ [cytosol] + L-Leucine [cytosol] + Phosphate [cytosol]
   Genes: k141_26_201 or k141_26_97 or k141_26_98 or k141_6_109 or (k141_26_227 and k141_26_228 and k141_26_229 and k141_26_230 and k141_26_231)
   Rhea 29807, 29808; MetaNetX MNXR101054

75. L-leucine transport in via sodium symport (LEUt4rpp)
   L-Leucine [periplasm] + Sodium [periplasm] ⇌ L-Leucine [cytosol] + Sodium [cytosol]
   Rhea 29263, 29264; MetaNetX MNXR101056

76. L leucine reversible transport via proton symport (LEUt2r)
   H+ [extracellular space] + L-Leucine [extracellular space] → H+ [cytosol] + L-Leucine [cytosol]
   Genes: k141_26_184 or (k141_26_16 and k141_26_17)
   MetaNetX MNXR101055

77. Lipoate transport via proton symport (LIPOPBt)
   H+ [extracellular space] + Lipoate [extracellular space] → H+ [cytosol] + Lipoate [cytosol]
   Genes: k141_4_7

78. Laminoribiose transport via ABC-transporter (LMN2abc)
   ATP [cytosol] + H2O [cytosol] + Laminaribiose [extracellular space] → ADP [cytosol] + H+ [cytosol] + Laminaribiose [cytosol] + Phosphate [cytosol]
   Genes: k141_22_15 and k141_22_16
   MetaNetX MNXR101099

79. MALTHPabc
   ATP [cytosol] + H2O [cytosol] + Maltoheptaose [extracellular space] → ADP [cytosol] + H+ [cytosol] + Maltoheptaose [cytosol] + Phosphate [cytosol]
   Genes: k141_24_29 and k141_24_50
   MetaNetX MNXR101352

80. Maltohexaose transport via ABC system (MALTHXabc)
   ATP [cytosol] + H2O [cytosol] + Maltohexaose [extracellular space] → ADP [cytosol] + H+ [cytosol] + Maltohexaose [cytosol] + Phosphate [cytosol]
   Genes: k141_22_15 and k141_22_16 and k141_24_29
   MetaNetX MNXR101353

81. Maltotriose transport via ABC system (MALTTRabc), EC 3.6.3
   ATP [cytosol] + H2O [cytosol] + Maltotriose [extracellular space] → ADP [cytosol] + H+ [cytosol] + Maltotriose [cytosol] + Phosphate [cytosol]
   Genes: k141_22_16 or (k141_22_15 and k141_22_16) or (k141_22_15 and k141_22_16 and k141_24_29)
   MetaNetX MNXR101358

82. Maltose transport via ABC system (MALTabc), EC 3.6.3.19
   ATP [cytosol] + H2O [cytosol] + Maltose [extracellular space] → ADP [cytosol] + H+ [cytosol] + Maltose [cytosol] + Phosphate [cytosol]
   Genes: k141_22_16 or k141_24_29 or (k141_22_15 and k141_22_16) or (k141_24_29 and k141_24_50) or (k141_24_36 and k141_24_4) or (k141_24_50 and k141_24_51) or (k141_15_3 and k141_24_29 and k141_24_4) or (k141_22_13 and k141_22_15 and k141_22_16)
   Rhea 22132, 22133; MetaNetX MNXR101362

83. Maltose transport via PEP:Pyr PTS (MALTpts)
   Maltose [extracellular space] + Phosphoenolpyruvate [cytosol] → Maltose 6'-phosphate [cytosol] + Pyruvate [cytosol]
   Genes: k141_15_16 or k141_19_21 or (k141_15_16 and k141_19_21)
   MetaNetX MNXR101363

84. D-Malate transport (transport mechanism unknown - evidence from biolog data) (MAL_D_Et)
   D-Malate [extracellular space] ⇌ D-Malate [cytosol]

85. Mannobiose transport via ABC transporter (MANBabc)
   ATP [cytosol] + H2O [cytosol] + Mannobiose (beta-1,4) [extracellular space] → ADP [cytosol] + H+ [cytosol] + Mannobiose (beta-1,4) [cytosol] + Phosphate [cytosol]
   Genes: k141_20_89
   MetaNetX MNXR101393